Generated by homology with MetaCyc database (JunGeng/Microbiota-D3): UMP biosynthesis I
Organism: Ligilactobacillus salivarius UCC118
5 reactions and 7 genes.

1. dihydroorotase;dihydrooratase (DIHYDROOROT-RXN), EC 3.5.2.3
   (S)-dihydroorotate + H2O <-> N-carbamoyl-L-aspartate + H+  (system)
   Genes: YP_535089.1

2. aspartate carbamoyltransferase;aspartate transcarbamylase (ASPCARBTRANS-RXN), EC 2.1.3.2
   carbamoyl phosphate + L-aspartate <-> N-carbamoyl-L-aspartate + H+ + phosphate  (system)
   Genes: YP_535088.1

3. carbamoyl phosphate synthase;carbamoyl-phosphate synthetase;carbamoyl phosphate synthetase;glutamine-dependent carbamoyl-phosphate synthase;carbamoyl-phosphate synthase (glutamine-hydrolysing) (CARBPSYN-RXN), EC 6.3.5.5
   2 ATP + L-glutamine + hydrogencarbonate + H2O -> 2 ADP + carbamoyl phosphate + L-glutamate + 2 H+ + phosphate  (system)
   Genes: YP_535090.1 or YP_535091.1 or YP_535722.1

4. orotidine-5'-phosphate decarboxylase;orotidine 5'-phosphate decarboxylase (OROTPDECARB-RXN), EC 4.1.1.23
   orotidine 5'-phosphate + H+ -> CO2 + UMP  (system)
   Genes: YP_535723.1

5. orotate phosphoribosyltransferase (OROPRIBTRANS-RXN), EC 2.4.2.10
   orotidine 5'-phosphate + diphosphate <-> orotate + 5-phospho-alpha-D-ribose 1-diphosphate  (system)
   Genes: YP_535724.1

Genes: YP_535089.1, YP_535088.1, YP_535090.1, YP_535091.1, YP_535722.1, YP_535723.1, YP_535724.1